Cardiolipin Biosynthesis CL(10:0/12:0/12:0/15:0) (SMP0176434, PW178126)

Organism: Homo sapiens
Category: Metabolic

Reactions among these elements
1. Dihydroxyacetone phosphate + NADH => Glycerol 3-phosphate + NAD; enzyme: Glycerol-3-phosphate dehydrogenase [NAD(+)], cytoplasmic (GPD1)
2. Decanoyl-CoA + Glycerol 3-phosphate => Coenzyme A + LysoPA(10:0/0:0); enzyme: Glycerol-3-phosphate acyltransferase (GPAM), glycerol-3-phosphate acyltransferase
3. LysoPA(10:0/0:0) + Lauroyl-CoA => Coenzyme A + PA(10:0/12:0); enzyme: 1-Acyl-sn-glycerol-3-phosphate acyltransferase epsilon

Proteins
Glycerol-3-phosphate dehydrogenase [NAD(+)], cytoplasmic (GPD1, P21695); 1-Acyl-sn-glycerol-3-phosphate acyltransferase epsilon (AGPAT5, Q9NUQ2); Phosphatidate cytidylyltransferase 2 (CDS2, O95674); CDP-diacylglycerol--glycerol-3-phosphate 3-phosphatidyltransferase, mitochondrial (PGS1, Q32NB8); Phosphatidylglycerophosphatase and protein-tyrosine phosphatase 1 (PTPMT1, Q8WUK0); Cardiolipin synthase (CRLS1, Q9UJA2); Glycerol-3-phosphate acyltransferase

Genes in the diagram
GPAM

Metabolites
CDP-DG(10:0/12:0); CDP-DG(12:0/15:0); Coenzyme A; Cytidine monophosphate; Cytidine triphosphate; Decanoyl-CoA; Dihydroxyacetone phosphate; Glycerol 3-phosphate; Hydrogen Ion; Lauroyl-CoA; LysoPA(10:0/0:0); NAD; NADH; PA(10:0/12:0); PG(16:0/16:0); PGP(10:0/12:0); Phosphate; Pyrophosphate; Water

Description
Cardiolipin (CL) is an important component of the inner mitochondrial membrane where it constitutes about 20% of the total lipid composition. It is essential for the optimal function of numerous enzymes that are involved in mitochondrial energy metabolism (Wikipedia). Cardiolipin biosynthesis occurs mainly in the mitochondria, but there also exists an alternative synthesis route for CDP-diacylglycerol that takes place in the endoplasmic reticulum. This second route may supplement this pathway. All membrane-localized enzymes are coloured dark green in the image. First, dihydroxyacetone phosphate (or glycerone phosphate) from glycolysis is used by the cytosolic enzyme glycerol-3-phosphate dehydrogenase [NAD(+)] to synthesize sn-glycerol 3-phosphate. Second, the mitochondrial outer membrane enzyme glycerol-3-phosphate acyltransferase esterifies an acyl-group to the sn-1 position of sn-glycerol 3-phosphate to form 1-acyl-sn-glycerol 3-phosphate (lysophosphatidic acid or LPA). Third, the enzyme 1-acyl-sn-glycerol-3-phosphate acyltransferase converts LPA into phosphatidic acid (PA or 1,2-diacyl-sn-glycerol 3-phosphate) by esterifying an acyl-group to the sn-2 position of the glycerol backbone. PA is then transferred to the inner mitochondrial membrane to continue cardiolipin synthesis. Fourth, magnesium-dependent phosphatidate cytidylyltransferase catalyzes the conversion of PA into CDP-diacylglycerol. Fifth, CDP-diacylglycerol--glycerol-3-phosphate 3-phosphatidyltransferase synthesizes phosphatidylglycerophosphate (PGP). Sixth, phosphatidylglycerophosphatase and protein-tyrosine phosphatase dephosphorylates PGP to form phosphatidylglycerol (PG). Last, cardiolipin synthase catalyzes the synthesis of cardiolipin by transferring a phosphatidyl group from a second CDP-diacylglycerol to PG. It requires a divalent metal cation cofactor.

References
PMID 16678169, PMID 21173190, PMID 22409430, PMID 18238778, PMID 16460752, PMID 24549054, PMID 7772607, PMID 14702039, PMID 17974005